# Ubiquinone and other terpenoid-quinone biosynthesis - Pseudomonas aeruginosa PAO581
KEGG pathway paeo00130
Organism: Pseudomonas aeruginosa PAO581 (Prokaryotes > Bacteria > other Gammaproteobacteria > Pseudomonas)
The steps and any description are KEGG's general ones. This genome's genes are matched to them by orthology.
Class: Metabolism > Metabolism of cofactors and vitamins

Ubiquinone (UQ), also called coenzyme Q, and plastoquinone (PQ) are electron carriers in oxidative phosphorylation and photosynthesis, respectively. The quinoid nucleus of ubiquinone is derived from the shikimate pathway; 4-hydroxybenzoate is directly formed from chorismate in bacteria, while it can be formed from either chorismate or tyrosine in yeast. The following biosynthesis of terpenoid moiety involves reactions of prenylation, decarboxylation, and three hydroxylations alternating with three methylations. The order of these reactions are somewhat different between bacteria and yeast. Phylloquinone (vitamin K1), menaquinone (vitamin K2), and tocopherol (vitamin E) are fat-soluble vitamins. Phylloquinone is a compound present in all photosynthetic plants serving as a cofactor for photosystem I-mediated electron transport. Menaquinone is an obligatory component of the electron-transfer pathway in bacteria.

Ubiquinone biosynthesis, prokaryotes, chorismate (+ polyprenyl-PP) => ubiquinol (module M00117, complete in this genome):
1. Chorismate <=> 4-Hydroxybenzoate. 4-Hydroxybenzoate + Pyruvate <=> Chorismate (R01302, EC 4.1.3.40). Catalysed by chorismate lyase: M801_5402.
2. 4-Hydroxybenzoate + all-trans-Polyprenyl diphosphate => 4-Hydroxy-3-polyprenylbenzoate. all-trans-Polyprenyl diphosphate + 4-Hydroxybenzoate <=> 4-Hydroxy-3-polyprenylbenzoate + Diphosphate (R05000, EC 2.5.1.39). Catalysed by 4-hydroxybenzoate polyprenyltransferase: ubiA (M801_5403).
3. 4-Hydroxy-3-polyprenylbenzoate => 2-Polyprenylphenol. 2-Polyprenylphenol + CO2 <=> 4-Hydroxy-3-polyprenylbenzoate (R04985, EC 4.1.1.98). Catalysed by 4-hydroxy-3-polyprenylbenzoate decarboxylase: ubiD (M801_5281); flavin prenyltransferase: M801_4014.
4. 2-Polyprenylphenol => 2-Polyprenyl-6-hydroxyphenol. 2-Polyprenylphenol + NADPH + H+ + Oxygen <=> 2-Polyprenyl-6-hydroxyphenol + NADP+ + H2O (R08768, EC 1.14.13.240). Catalysed by 2-polyprenylphenol 6-hydroxylase: M801_5264.
5. 2-Polyprenyl-6-hydroxyphenol => 2-Polyprenyl-6-methoxyphenol. 2-Polyprenyl-6-hydroxyphenol + S-Adenosyl-L-methionine <=> 2-Polyprenyl-6-methoxyphenol + S-Adenosyl-L-homocysteine (R08769, EC 2.1.1.222). Catalysed by 2-polyprenyl-6-hydroxyphenyl methylase / 3-demethylubiquinone-9 3-methyltransferase: ubiG (M801_3147).
6. 2-Polyprenyl-6-methoxyphenol => 2-Methoxy-6-all-trans-polyprenyl-1,4-benzoquinol. 2-Polyprenyl-6-methoxyphenol + Oxygen <=> 2-Methoxy-6-all-trans-polyprenyl-1,4-benzoquinol + H2O (R12658, EC 1.14.13.-). Catalysed by 2-octaprenyl-6-methoxyphenol hydroxylase: ubiH (M801_5266).
7. 2-Methoxy-6-all-trans-polyprenyl-1,4-benzoquinol => 5-Methoxy-2-methyl-3-(all-trans-polyprenyl)benzene-1,4-diol. S-Adenosyl-L-methionine + 2-Methoxy-6-all-trans-polyprenyl-1,4-benzoquinol <=> S-Adenosyl-L-homocysteine + 5-Methoxy-2-methyl-3-(all-trans-polyprenyl)benzene-1,4-diol (R09737, EC 2.1.1.201). Catalysed by demethylmenaquinone methyltransferase / 2-methoxy-6-polyprenyl-1,4-benzoquinol methylase: M801_5101.
8. 5-Methoxy-2-methyl-3-(all-trans-polyprenyl)benzene-1,4-diol => 3-Demethylubiquinol. 5-Methoxy-2-methyl-3-(all-trans-polyprenyl)benzene-1,4-diol + Reduced acceptor + Oxygen <=> 3-Demethylubiquinol + Acceptor + H2O (R12067, EC 1.14.99.60). Catalysed by 3-demethoxyubiquinol 3-hydroxylase: coq7 (M801_669).
9. 3-Demethylubiquinol => Ubiquinol. S-Adenosyl-L-methionine + 3-Demethylubiquinol <=> S-Adenosyl-L-homocysteine + Ubiquinol (R12657, EC 2.1.1.64). Catalysed by 2-polyprenyl-6-hydroxyphenyl methylase / 3-demethylubiquinone-9 3-methyltransferase: ubiG.

Further reactions:
- Chorismate <=> Isochorismate (R01717, EC 5.4.4.2). Catalysed by salicylate biosynthesis isochorismate synthase: M801_4229.
- 1,4-Dihydroxy-2-naphthoyl-CoA => 1,4-Dihydroxy-2-naphthoate. 1,4-Dihydroxy-2-naphthoyl-CoA + H2O <=> 1,4-Dihydroxy-2-naphthoate + CoA (R07262, EC 3.1.2.28). Catalysed by 1,4-dihydroxy-2-naphthoyl-CoA hydrolase: M801_1662.
- Demethylmenaquinol => Menaquinol. Demethylmenaquinol + S-Adenosyl-L-methionine <=> Menaquinol + S-Adenosyl-L-homocysteine (R09736, EC 2.1.1.163). Catalysed by demethylmenaquinone methyltransferase / 2-methoxy-6-polyprenyl-1,4-benzoquinol methylase: M801_5101.
- Phylloquinone => Phylloquinol. Phylloquinone + NADH + H+ <=> Phylloquinol + NAD+ (R03816, EC 1.6.5.2). Catalysed by NAD(P)H dehydrogenase (quinone): M801_1262, M801_1263, M801_5012, M801_880; NAD(P)H dehydrogenase (quinone): wrbA (M801_982).
- Links 2-Polyprenyl-3-methyl-6-methoxy-1,4-benzoquinone and 2-Polyprenyl-3-methyl-5-hydroxy-6-methoxy-1,4-benzoquinone. 2-Polyprenyl-3-methyl-6-methoxy-1,4-benzoquinone + Reduced acceptor + Oxygen <=> 2-Polyprenyl-3-methyl-5-hydroxy-6-methoxy-1,4-benzoquinone + Acceptor + H2O (R08775, EC 1.14.13.-). Catalysed by 3-demethoxyubiquinol 3-hydroxylase: coq7.
- Menaquinone => Menaquinol. Menaquinone + H+ + NADH <=> Menaquinol + NAD+ (R02964, EC 1.6.5.2). Catalysed by NAD(P)H dehydrogenase (quinone): M801_1262, M801_1263, M801_5012, M801_880; NAD(P)H dehydrogenase (quinone): wrbA.
- 3-(4-Hydroxyphenyl)pyruvate => Homogentisate. 3-(4-Hydroxyphenyl)pyruvate + Oxygen <=> Homogentisate + CO2 (R02521, EC 1.13.11.27). Catalysed by 4-hydroxyphenylpyruvate dioxygenase: hppD (M801_893).
- 4-Hydroxybenzoyl-CoA => 4-Hydroxybenzoate. 4-Hydroxybenzoyl-CoA + H2O <=> 4-Hydroxybenzoate + CoA (R01301, EC 3.1.2.23). Catalysed by 4-hydroxybenzoyl-CoA thioesterase: ybgC (M801_1002).
- 2-Polyprenyl-6-methoxyphenol + Oxygen <=> 2-Polyprenyl-6-methoxy-1,4-benzoquinone + H2O (R08773, EC 1.14.13.-). Catalysed by 2-octaprenyl-6-methoxyphenol hydroxylase: ubiH.
- 2-Polyprenyl-6-methoxy-1,4-benzoquinone + S-Adenosyl-L-methionine <=> 2-Polyprenyl-3-methyl-6-methoxy-1,4-benzoquinone + S-Adenosyl-L-homocysteine (R08774). Catalysed by demethylmenaquinone methyltransferase / 2-methoxy-6-polyprenyl-1,4-benzoquinol methylase: M801_5101.

Modules complete in this genome:
- Ubiquinone biosynthesis, prokaryotes, chorismate (+ polyprenyl-PP) => ubiquinol (M00117)
- Ubiquinone biosynthesis, O2-independent, prokaryotes, chorismate (+ polyprenyl-PP) => ubiquinol (M00989)
